Nucleotide Salvage Pathway in an organism or community that the file does not name
Subsystem of SRR9205539.asm1 (Gibbons-Lab/2021_microbiome_course_data), a genome-scale metabolic model of an organism or community that the file does not name. It holds 103 reactions and 45 genes.
The model file names no subsystems; reactions are grouped by the subsystem or pathway that their identifiers have in BiGG, VMH, KEGG or MetaCyc, so a group may be only a fragment of its pathway.

1. 3'-nucleotidase (UMP) (periplasm) (3NTD2pp), EC 3.1.3.6
   3 UMP + H2O → Phosphate + Uridine  (periplasm)
   Genes: k141_72_29
   Rhea 27890, 27891; KEGG R01877; MetaNetX MNXR94932

2. 3'-nucleotidase (CMP) (periplasm) (3NTD4pp), EC 3.1.3.6
   3 CMP + H2O → Cytidine + Phosphate  (periplasm)
   Genes: k141_63_166 or k141_72_29
   Rhea 27894, 27895; KEGG R02370; MetaNetX MNXR94934

3. 3'-nucleotidase (AMP) (periplasm) (3NTD7pp), EC 3.1.3.6
   3 AMP + H2O → Adenosine + Phosphate  (periplasm)
   Genes: k141_63_166 or k141_72_29
   Rhea 27898, 27899; KEGG R01562; MetaNetX MNXR94935

4. 3'-nucleotidase (GMP) (periplasm) (3NTD9pp), EC 3.1.3.6
   Guanosine 3 phosphate + H2O → Guanosine + Phosphate  (periplasm)
   Genes: k141_72_29
   Rhea 27862, 27863; KEGG R02148; MetaNetX MNXR94936

5. Adenylate kinase (ADK1), EC 2.7.4.3
   AMP + ATP ⇌ 2 ADP  (cytosol)
   Genes: k141_39_271
   Rhea 12973, 12974; KEGG R00127; MetaNetX MNXR95450

6. Adentylate kinase (GTP) (ADK3), EC 2.7.4.10, 2.7.4.4
   AMP + GTP ⇌ ADP + GDP  (cytosol)
   Genes: k141_39_271 or k141_69_161
   Rhea 29863, 29864; MetaNetX MNXR95452

7. ADPribose diphosphatase (ADPRDP), EC 3.6.1.13
   ADPribose + H2O → AMP + 2 H+ + Alpha-D-Ribose 5-phosphate  (cytosol)
   Genes: k141_12_2 or k141_8_16
   MetaNetX MNXR95480

8. Ap4A synthetase (AP4AS), EC 2.7.7
   2 ATP + H+ → P1,P4-Bis(5'-adenosyl) tetraphosphate + Diphosphate  (cytosol)
   Genes: k141_63_69
   Rhea 34935, 34936; MetaNetX MNXR95858

9. Ap4A hydrolase (AP4AH), EC 3.6.1.41
   P1,P4-Bis(5'-adenosyl) tetraphosphate + H2O → 2 ADP + 2 H+  (cytosol)
   Rhea 24252, 24253; KEGG R00125; MetaNetX MNXR95856

10. ATP amine hydrolysis (spontaneous) (ATPHs), EC 3.5.4.17, 3.5.4.18
   ATP + H2O + H+ → ITP + Ammonium  (cytosol)
   Genes: none (spontaneous)
   Rhea 13037, 13038; KEGG R00088; MetaNetX MNXR96130

11. Adentylate kinase (ITP) (ADK4)
   AMP + ITP ⇌ ADP + IDP  (cytosol)
   Genes: k141_39_271
   Rhea 29867, 29868; MetaNetX MNXR95453

12. Nucleoside-triphosphatase (ITP) (NTP10), EC 3.6.1.5
   H2O + ITP → H+ + IDP + Phosphate  (cytosol)
   Genes: k141_39_64
   Rhea 28330, 28331; KEGG R00719; MetaNetX MNXR100892

13. Nucleoside triphosphate pyrophosphorylase (itp) (NTPP9), EC 3.6.1.-, 3.6.1.8, 3.6.1.9
   H2O + ITP → H+ + IMP + Diphosphate  (cytosol)
   Genes: k141_43_89 or k141_69_63
   Rhea 29399, 29400; KEGG R00720; MetaNetX MNXR102056

14. 5'-nucleotidase (IMP) (NTD11), EC 3.1.3.5, 3.1.3.99
   H2O + IMP → Inosine + Phosphate  (cytosol)
   Genes: k141_63_166
   Rhea 27718, 27719; KEGG R01126; MetaNetX MNXR102030

15. Purine-nucleoside phosphorylase (Inosine) (PUNP5), EC 2.4.2.1, 2.4.2.15
   Inosine + Phosphate ⇌ Hypoxanthine + Alpha-D-Ribose 1-phosphate  (cytosol)
   Genes: k141_69_23 or k141_73_68
   Rhea 27646, 27647; KEGG R01863; MetaNetX MNXR103347

16. Hypoxanthine phosphoribosyltransferase (Hypoxanthine) (HXPRT), EC 2.4.2.8
   Hypoxanthine + 5-Phospho-alpha-D-ribose 1-diphosphate → IMP + Diphosphate  (cytosol)
   Genes: k141_9_52
   Rhea 17973, 17974; KEGG R01132; MetaNetX MNXR100752

17. Purine-nucleoside phosphorylase (Deoxyinosine) (PUNP6), EC 2.4.2.1, 2.4.2.4
   Deoxyinosine + Phosphate ⇌ 2-Deoxy-D-ribose 1-phosphate + Hypoxanthine  (cytosol)
   Genes: k141_69_23 or k141_73_68
   Rhea 27750, 27751; KEGG R02748; MetaNetX MNXR103348

18. Deoxyuridine phosphorylase (DURIPP), EC 2.4.2.1, 2.4.2.2, 2.4.2.3, 2.4.2.4
   Deoxyuridine + Phosphate ⇌ 2-Deoxy-D-ribose 1-phosphate + Uracil  (cytosol)
   Genes: k141_69_23 or k141_73_68
   Rhea 22824, 22825; KEGG R02484; MetaNetX MNXR97818

19. Purine-nucleoside phosphorylase (Deoxyadenosine) (PUNP2), EC 2.4.2.1
   Deoxyadenosine + Phosphate ⇌ 2-Deoxy-D-ribose 1-phosphate + Adenine  (cytosol)
   Genes: k141_69_23 or k141_73_68
   Rhea 27742, 27743; KEGG R02557; MetaNetX MNXR103344

20. Purine-nucleoside phosphorylase (Deoxyguanosine) (PUNP4), EC 2.4.2.1, 2.4.2.4
   Deoxyguanosine + Phosphate ⇌ 2-Deoxy-D-ribose 1-phosphate + Guanine  (cytosol)
   Genes: k141_69_23 or k141_73_68
   Rhea 27738, 27739; KEGG R01969; MetaNetX MNXR103346

21. Thymidine phosphorylase (TMDPP), EC 2.4.2.2, 2.4.2.4
   Phosphate + Thymidine ⇌ 2-Deoxy-D-ribose 1-phosphate + Thymine  (cytosol)
   Genes: k141_73_68
   Rhea 16037, 16038; KEGG R01570; MetaNetX MNXR104887

22. Guanine deaminase (GUAD), EC 3.5.4.3
   Guanine + H2O + H+ → Ammonium + Xanthine  (cytosol)
   Genes: k141_35_143
   Rhea 14665, 14666; KEGG R01676; MetaNetX MNXR100464

23. Purine-nucleoside phosphorylase (Xanthosine) (PUNP7), EC 2.4.2.-, 2.4.2.1
   Phosphate + Xanthosine ⇌ Alpha-D-Ribose 1-phosphate + Xanthine  (cytosol)
   Genes: k141_69_23 or k141_73_68
   Rhea 27638, 27639; KEGG R02297; MetaNetX MNXR103349

24. Purine-nucleoside phosphorylase (Adenosine) (PUNP1), EC 2.4.2.1
   Adenosine + Phosphate ⇌ Adenine + Alpha-D-Ribose 1-phosphate  (cytosol)
   Genes: k141_69_23 or k141_73_68
   Rhea 27642, 27643; KEGG R01561; MetaNetX MNXR103343

25. Adenine phosphoribosyltransferase (ADPT), EC 2.4.2.7, 2.4.2.8
   Adenine + 5-Phospho-alpha-D-ribose 1-diphosphate → AMP + Diphosphate  (cytosol)
   Genes: k141_22_186 or k141_9_52
   Rhea 16609, 16610; KEGG R00190; MetaNetX MNXR95482

26. Purine-nucleoside phosphorylase (Guanosine) (PUNP3), EC 2.4.2.1, 2.4.2.15
   Guanosine + Phosphate ⇌ Guanine + Alpha-D-Ribose 1-phosphate  (cytosol)
   Genes: k141_69_23 or k141_73_68
   Rhea 13233, 13234; KEGG R02147; MetaNetX MNXR103345

27. Guanine phosphoribosyltransferase (GUAPRT), EC 2.4.2.22, 2.4.2.7, 2.4.2.8
   Guanine + 5-Phospho-alpha-D-ribose 1-diphosphate → GMP + Diphosphate  (cytosol)
   Genes: k141_22_186 or k141_9_52
   Rhea 25424, 25425; KEGG R01229; MetaNetX MNXR100409

28. Guanylate kinase (GMP:ATP) (GK1), EC 2.7.4.8
   ATP + GMP ⇌ ADP + GDP  (cytosol)
   Genes: k141_44_7 or k141_69_161
   Rhea 20780, 20781; KEGG R00332; MetaNetX MNXR100144

29. 5'-nucleotidase (GMP) (NTD9), EC 3.1.3.5
   GMP + H2O → Guanosine + Phosphate  (cytosol)
   Genes: k141_39_264 or k141_63_166
   Rhea 27714, 27715; KEGG R01227; MetaNetX MNXR100381

30. Pyrimidine-nucleoside phosphorylase (uracil) (PYNP2r), EC 2.4.2.2, 2.4.2.3
   Phosphate + Uridine ⇌ Alpha-D-Ribose 1-phosphate + Uracil  (cytosol)
   Genes: k141_69_23
   Rhea 24388, 24389; KEGG R01876; MetaNetX MNXR103377

31. Uracil phosphoribosyltransferase (UPPRT), EC 2.4.2.9
   5-Phospho-alpha-D-ribose 1-diphosphate + Uracil → Diphosphate + UMP  (cytosol)
   Genes: k141_61_30
   Rhea 13017, 13018; KEGG R00966; MetaNetX MNXR105142

32. 5'-nucleotidase (UMP) (NTD2), EC 3.1.3.5
   H2O + UMP → Phosphate + Uridine  (cytosol)
   Genes: k141_39_264 or k141_63_166
   Rhea 29359, 29360; KEGG R00963; MetaNetX MNXR102032

33. Uridine kinase  ATPUridine (URIK1), EC 2.7.1.213, 2.7.1.48
   ATP + Uridine → ADP + H+ + UMP  (cytosol)
   Genes: k141_39_263 or k141_51_32
   Rhea 16825, 16826; KEGG R00964; MetaNetX MNXR105162

34. UMP kinase (UMPK), EC 2.7.4.14, 2.7.4.22, 2.7.4.4
   ATP + UMP ⇌ ADP + UDP  (cytosol)
   Genes: k141_39_271 or k141_39_78 or k141_61_43 or k141_73_57 or (k141_39_78 and k141_61_43)
   Rhea 24400, 24401; KEGG R00158; MetaNetX MNXR105118

35. Uridine kinase (GTP:Uridine) (URIK2), EC 2.7.1.48
   GTP + Uridine → GDP + H+ + UMP  (cytosol)
   Genes: k141_39_263 or k141_51_32
   Rhea 27650, 27651; KEGG R00968; MetaNetX MNXR105163

36. Xanthine phosphoribosyltransferase (XPPT), EC 2.4.2.22, 2.4.2.8
   5-Phospho-alpha-D-ribose 1-diphosphate + Xanthine → Diphosphate + Xanthosine 5'-phosphate  (cytosol)
   Genes: k141_9_52
   Rhea 10800, 10801; KEGG R02142; MetaNetX MNXR105243

37. 5'-nucleotidase (XMP) (NTD10), EC 3.1.3.5
   H2O + Xanthosine 5'-phosphate → Phosphate + Xanthosine  (cytosol)
   Genes: k141_39_264 or k141_63_166
   Rhea 28530, 28531; KEGG R02719; MetaNetX MNXR102029

38. CMP nucleosidase (CMPN), EC 3.2.2.10
   CMP + H2O → Cytosine + Alpha-D-Ribose 5-phosphate  (cytosol)
   MetaNetX MNXR96804

39. Cytosine deaminase (CSND), EC 3.5.4.1
   Cytosine + H2O + H+ → Ammonium + Uracil  (cytosol)
   Genes: k141_46_7
   Rhea 20605, 20606; KEGG R00974; MetaNetX MNXR96927

40. Cytidylate kinase (CMP) (CYTK1), EC 2.7.4.14, 2.7.4.25
   ATP + CMP ⇌ ADP + CDP  (cytosol)
   Genes: k141_61_43 or k141_73_57
   Rhea 11600, 11601; KEGG R00512; MetaNetX MNXR97047

41. Nucleoside-diphosphate kinase (ATP:CDP) (NDPK3), EC 2.7.4.6
   ATP + CDP ⇌ ADP + CTP  (cytosol)
   Genes: k141_39_271
   Rhea 25237, 25238; KEGG R00570; MetaNetX MNXR101936

42. Nucleoside-triphosphatase (CTP) (NTP5), EC 3.6.1.15, 3.6.1.5
   CTP + H2O → CDP + H+ + Phosphate  (cytosol)
   Genes: k141_39_64
   Rhea 29387, 29388; KEGG R00569; MetaNetX MNXR102045

43. Pyruvate kinase(4) (PYK4), EC 2.7.1.40
   CDP + H+ + Phosphoenolpyruvate → CTP + Pyruvate  (cytosol)
   Genes: k141_9_57
   KEGG R00572; MetaNetX MNXR103373

44. Nucleoside triphosphate pyrophosphorylase (ctp) (NTPP4), EC 3.6.1.65, 3.6.1.8, 3.6.1.9
   CTP + H2O → CMP + H+ + Diphosphate  (cytosol)
   Genes: k141_26_18 or k141_69_63
   Rhea 27762, 27763; KEGG R00515; MetaNetX MNXR102053

45. Ribonucleoside triphosphate reductase  CTP (RNTR3), EC 1.17.4.2
   CTP + Reduced thioredoxin → DCTP + H2O + Oxidized thioredoxin  (cytosol)
   Genes: k141_35_92 or k141_69_36
   KEGG R02022; MetaNetX MNXR104076

46. DCTP deaminase (DCTPD), EC 3.5.4.13
   DCTP + H2O + H+ → DUTP + Ammonium  (cytosol)
   Genes: k141_73_71
   Rhea 22680, 22681; KEGG R02325; MetaNetX MNXR97201

47. DUTP diphosphatase (DUTPDP), EC 3.6.1.-, 3.6.1.23, 3.6.1.9
   DUTP + H2O → DUMP + H+ + Diphosphate  (cytosol)
   Genes: k141_26_18 or k141_43_89 or k141_69_63
   Rhea 10248, 10249; KEGG R02100; MetaNetX MNXR97822

48. 5'-nucleotidase (dUMP) (NTD1), EC 3.1.3.5, 3.1.3.89
   DUMP + H2O → Deoxyuridine + Phosphate  (cytosol)
   Genes: k141_39_264 or k141_63_166
   Rhea 29355, 29356; KEGG R02102; MetaNetX MNXR102028

49. Deoxyuridine kinase (ATP:Deoxyuridine) (DURIK1), EC 2.7.1.145, 2.7.1.21
   ATP + Deoxyuridine → ADP + DUMP + H+  (cytosol)
   Genes: k141_61_98
   Rhea 28206, 28207; KEGG R02099; MetaNetX MNXR97817

50. Thymidylate synthase (TMDS), EC 2.1.1.45
   DUMP + 5,10-Methylenetetrahydrofolate → 7,8-Dihydrofolate + DTMP  (cytosol)
   Genes: k141_22_89
   Rhea 12104, 12105; KEGG R02101; MetaNetX MNXR104889

51. DTMP kinase (DTMPK), EC 2.7.4.12, 2.7.4.13, 2.7.4.9
   ATP + DTMP ⇌ ADP + DTDP  (cytosol)
   Genes: k141_44_7
   Rhea 13517, 13518; KEGG R02094; MetaNetX MNXR97804

52. Nucleoside-diphosphate kinase (ATP:dTDP) (NDPK4), EC 2.7.4.6
   ATP + DTDP ⇌ ADP + DTTP  (cytosol)
   Genes: k141_39_271
   Rhea 27682, 27683; KEGG R02093; MetaNetX MNXR101937

53. Nucleoside triphosphate pyrophosphorylase (dttp) (NTPP7), EC 3.6.1.19, 3.6.1.9
   DTTP + H2O → DTMP + H+ + Diphosphate  (cytosol)
   Genes: k141_26_18 or k141_63_212 or k141_69_63
   Rhea 28534, 28535; KEGG R11323; MetaNetX MNXR97809

54. 5'-nucleotidase (dTMP) (NTD5), EC 3.1.3.35, 3.1.3.5, 3.1.3.89
   DTMP + H2O → Phosphate + Thymidine  (cytosol)
   Genes: k141_39_264 or k141_63_166
   Rhea 11080, 11081; KEGG R01569; MetaNetX MNXR102035

55. Thymidine kinase (ATP:thymidine) (TMDK1), EC 2.7.1.145, 2.7.1.21
   ATP + Thymidine → ADP + DTMP + H+  (cytosol)
   Genes: k141_44_7 or k141_61_98
   Rhea 19129, 19130; KEGG R01567; MetaNetX MNXR104885

56. Uridylate kinase (dUMP) (URIDK2r), EC 2.7.4.13, 2.7.4.4, 2.7.4.9
   ATP + DUMP ⇌ ADP + DUDP  (cytosol)
   Genes: k141_39_271 or k141_39_78 or k141_44_7 or k141_61_43
   Rhea 30655, 30656; KEGG R02098; MetaNetX MNXR105160

57. Nucleoside-diphosphate kinase (ATP:dUDP) (NDPK6), EC 2.7.4.6
   ATP + DUDP ⇌ ADP + DUTP  (cytosol)
   Genes: k141_39_271
   Rhea 28582, 28583; KEGG R02331; MetaNetX MNXR101938

58. Nucleoside-diphosphate kinase (ATP:dCDP) (NDPK7), EC 2.7.4.6
   ATP + DCDP ⇌ ADP + DCTP  (cytosol)
   Genes: k141_39_271
   Rhea 27678, 27679; KEGG R02326; MetaNetX MNXR101939

59. Nucleoside triphosphate pyrophosphorylase (dctp) (NTPP3), EC 3.6.1.12, 3.6.1.65, 3.6.1.9
   DCTP + H2O → DCMP + H+ + Diphosphate  (cytosol)
   Genes: k141_26_18 or k141_69_63
   Rhea 22636, 22637; KEGG R01668; MetaNetX MNXR97203

60. Cytidylate kinase (dCMP) (CYTK2), EC 2.7.4.13, 2.7.4.14, 2.7.4.25
   ATP + DCMP ⇌ ADP + DCDP  (cytosol)
   Genes: k141_61_43
   Rhea 25094, 25095; KEGG R01665; MetaNetX MNXR97053

61. 5'-nucleotidase (dCMP) (NTD3), EC 3.1.3.5, 3.1.3.89
   DCMP + H2O → Deoxycytidine + Phosphate  (cytosol)
   Genes: k141_39_264 or k141_63_166
   Rhea 29363, 29364; KEGG R01664; MetaNetX MNXR102033

62. Deoxycytidine deaminase (DCYTD), EC 3.5.4.5
   Deoxycytidine + H2O + H+ → Deoxyuridine + Ammonium  (cytosol)
   Genes: k141_73_71
   Rhea 13433, 13434; KEGG R02485; MetaNetX MNXR97207

63. Ribonucleoside-triphosphate reductase (CTP) (flavodoxin) (RNTR3c)
   CTP + Flavodoxin (reduced) - obsolete → DCTP + Flavodoxin (oxidized) - obsolete + H2O  (cytosol)
   MetaNetX MNXR104077

64. Ribonucleoside-diphosphate reductase (CDP) (RNDR3), EC 1.17.4.1
   CDP + Reduced thioredoxin → DCDP + H2O + Oxidized thioredoxin  (cytosol)
   Genes: k141_35_92 or k141_39_222 or k141_43_65 or k141_69_36 or (k141_39_222 and k141_69_36)
   KEGG R02024; MetaNetX MNXR104064

65. Diguanylate cyclase (DGUNC)
   2 GTP → Cyclic diguanosine monophosphate + 2 Diphosphate  (cytosol)
   Genes: k141_43_48 or k141_61_67 or k141_73_5
   MetaNetX MNXR97353

66. GTP diphosphohydrolase (GTPH1), EC 3.6.1.5
   GTP + 2 H2O → GMP + 2 H+ + 2 Phosphate  (cytosol)
   Genes: k141_69_195
   MetaNetX MNXR100458

67. GTP amine hydrolysis (spontaneous) (GTPHs)
   GTP + H2O + H+ → Ammonium + XTP  (cytosol)
   Genes: none (spontaneous)
   MetaNetX MNXR100459

68. Nucleoside triphosphate pyrophosphorylase (xtp) (NTPP11), EC 3.6.1.-, 3.6.1.66
   H2O + XTP → H+ + Diphosphate + Xanthosine 5'-phosphate  (cytosol)
   Genes: k141_43_89 or k141_69_63
   Rhea 28610, 28611; KEGG R02720; MetaNetX MNXR102051

69. Linear diguanylate phosphodiesterase (LDGUNPD)
   5-Phosphoguanylyl(3->5)guanosine + H2O → 2 GMP + H+  (cytosol)
   MetaNetX MNXR101036

70. Nucleoside-diphosphate kinase (ATP:GDP) (NDPK1), EC 2.7.4.6
   ATP + GDP ⇌ ADP + GTP  (cytosol)
   Genes: k141_39_271
   Rhea 27686, 27687; KEGG R00330; MetaNetX MNXR96119

71. Nucleoside-diphosphate kinase (ATP:UDP) (NDPK2), EC 2.7.4.6
   ATP + UDP ⇌ ADP + UTP  (cytosol)
   Genes: k141_39_271
   Rhea 25098, 25099; KEGG R00156; MetaNetX MNXR101935

72. Nucleoside triphosphate pyrophosphorylase (utp) (NTPP8), EC 3.6.1.8, 3.6.1.9
   H2O + UTP → H+ + Diphosphate + UMP  (cytosol)
   Genes: k141_43_89 or k141_63_212 or k141_69_63
   Rhea 29395, 29396; KEGG R00662; MetaNetX MNXR102055

73. Ribonucleoside triphosphate reductase  UTP (RNTR4), EC 1.17.4.2
   Reduced thioredoxin + UTP → DUTP + H2O + Oxidized thioredoxin  (cytosol)
   Genes: k141_35_92 or k141_69_36
   KEGG R02023; MetaNetX MNXR104079

74. Nicotinate-nucleotide adenylyltransferase (NNATr), EC 2.7.7.1, 2.7.7.18
   ATP + H+ + Nicotinate D-ribonucleotide ⇌ Deamino-NAD+ + Diphosphate  (cytosol)
   Genes: k141_69_162
   Rhea 22860, 22861; KEGG R03005; MetaNetX MNXR101978

75. 5'-nucleotidase (UMP) (NTD2pp), EC 3.1.3.5
   H2O + UMP → Phosphate + Uridine  (periplasm)
   Genes: k141_72_29
   Rhea 29359, 29360; KEGG R00963; MetaNetX MNXR102032

76. 5'-nucleotidase (CMP) (NTD4), EC 3.1.3.5, 3.1.3.91
   CMP + H2O → Cytidine + Phosphate  (cytosol)
   Genes: k141_39_264 or k141_63_166
   Rhea 29367, 29368; KEGG R00511; MetaNetX MNXR102034

77. ATP:cytidine 5'-phosphotransferase (CYTDK1), EC 2.7.1.213, 2.7.1.48
   ATP + Cytidine → ADP + CMP + H+  (cytosol)
   Genes: k141_39_263 or k141_51_32
   Rhea 24674, 24675; KEGG R00513; MetaNetX MNXR97041

78. Cytidine kinase (GTP) (CYTDK2), EC 2.7.1.213, 2.7.1.48
   Cytidine + GTP → CMP + GDP + H+  (cytosol)
   Genes: k141_39_263 or k141_51_32
   Rhea 28162, 28163; KEGG R00517; MetaNetX MNXR97042

79. 5'-nucleotidase (AMP) (NTD7), EC 3.1.3.5
   AMP + H2O → Adenosine + Phosphate  (cytosol)
   Genes: k141_39_264 or k141_63_166
   Rhea 29375, 29376; KEGG R00183; MetaNetX MNXR102037

80. Adenosine deaminase (ADA), EC 3.5.4.4
   Adenosine + H2O + H+ → Inosine + Ammonium  (cytosol)
   Genes: k141_46_7
   Rhea 24408, 24409; KEGG R01560; MetaNetX MNXR95432

81. Adenosine kinase (ADNK1), EC 2.7.1.20, 2.7.1.74
   Adenosine + ATP → ADP + AMP + H+  (cytosol)
   Genes: k141_22_104 or k141_39_271
   Rhea 20824, 20825; KEGG R00185; MetaNetX MNXR95456

82. Nucleoside-triphosphatase (GTP) (NTP3), EC 3.6.1.15, 3.6.1.5, 3.6.5.1, 3.6.5.2, 3.6.5.3, 3.6.5.4, 3.6.5.5, 3.6.5.6
   GTP + H2O → GDP + H+ + Phosphate  (cytosol)
   Genes: k141_32_6 or k141_35_3 or k141_39_64 or k141_61_29 or k141_63_102 or (k141_22_55 and k141_43_89 and k141_63_102)
   Rhea 19669, 19670; KEGG R00335; MetaNetX MNXR102043

83. Nucleoside triphosphate pyrophosphorylase (gtp) (NTPP2), EC 3.6.1.-, 3.6.1.8, 3.6.1.9
   GTP + H2O → GMP + H+ + Diphosphate  (cytosol)
   Genes: k141_43_89 or k141_69_63
   Rhea 29391, 29392; KEGG R00426; MetaNetX MNXR102052

84. Nucleoside triphosphate pyrophosphorylase (atp) (NTPP6), EC 3.6.1.8, 3.6.1.9
   ATP + H2O → AMP + H+ + Diphosphate  (cytosol)
   Genes: k141_69_63
   Rhea 14245, 14246; KEGG R00087; MetaNetX MNXR102054

85. Pyruvate kinase(2) (PYK2), EC 2.7.1.40
   H+ + Phosphoenolpyruvate + UDP → Pyruvate + UTP  (cytosol)
   Genes: k141_9_57
   KEGG R00659; MetaNetX MNXR103372

86. Pyruvate kinase(3) (PYK3), EC 2.7.1.40
   GDP + H+ + Phosphoenolpyruvate → GTP + Pyruvate  (cytosol)
   Genes: k141_9_57
   Rhea 30295, 30296; KEGG R00430; MetaNetX MNXR100460

87. Ribonucleoside-diphosphate reductase (ADP) (RNDR1), EC 1.17.4.1
   ADP + Reduced thioredoxin → DADP + H2O + Oxidized thioredoxin  (cytosol)
   Genes: k141_35_92 or k141_39_222 or k141_43_65 or k141_69_36 or (k141_39_222 and k141_69_36)
   KEGG R02017; MetaNetX MNXR104060

88. Deoxyadenylate kinase (DADK), EC 2.7.4.11, 2.7.4.13, 2.7.4.3
   ATP + DAMP ⇌ ADP + DADP  (cytosol)
   Genes: k141_39_271
   Rhea 23100, 23101; KEGG R01547; MetaNetX MNXR96117

89. Nucleoside-diphosphate kinase (ATP:dADP) (NDPK8), EC 2.7.4.6
   ATP + DADP ⇌ ADP + DATP  (cytosol)
   Genes: k141_39_271
   Rhea 27674, 27675; KEGG R01137; MetaNetX MNXR101940

90. DATP amine hydrolysis (spontaneous) (DATPHs)
   DATP + H2O + H+ → DITP(4-) + Ammonium  (cytosol)
   Genes: none (spontaneous)
   MetaNetX MNXR97174

91. Nucleoside triphosphate pyrophosphorylase (ditp) (NTPP10), EC 3.6.1.-, 3.6.1.66
   DITP(4-) + H2O → DIMP C10H12N4O7P + H+ + Diphosphate  (cytosol)
   Genes: k141_43_89 or k141_69_63
   Rhea 28342, 28343; KEGG R03531; MetaNetX MNXR102050

92. 5'-nucleotidase (dIMP) (NTD12)
   DIMP C10H12N4O7P + H2O → Deoxyinosine + Phosphate  (cytosol)
   Genes: k141_63_166
   Rhea 29383, 29384; MetaNetX MNXR102031

93. Nucleoside triphosphate pyrophosphorylase (datp) (NTPP5), EC 3.6.1.19, 3.6.1.9
   DATP + H2O → DAMP + H+ + Diphosphate  (cytosol)
   Genes: k141_69_63
   Rhea 28334, 28335; MetaNetX MNXR97173

94. 5'-nucleotidase (dAMP) (NTD6), EC 3.1.3.5, 3.1.3.89
   DAMP + H2O → Deoxyadenosine + Phosphate  (cytosol)
   Genes: k141_39_264 or k141_63_166
   Rhea 29371, 29372; KEGG R02088; MetaNetX MNXR102036

95. Deoxyadenosine deaminase (DADA), EC 3.5.4.4
   Deoxyadenosine + H2O + H+ → Deoxyinosine + Ammonium  (cytosol)
   Genes: k141_46_7
   Rhea 28190, 28191; KEGG R02556; MetaNetX MNXR97076

96. Ribonucleoside-diphosphate reductase (GDP) (RNDR2), EC 1.17.4.1
   GDP + Reduced thioredoxin → DGDP + H2O + Oxidized thioredoxin  (cytosol)
   Genes: k141_35_92 or k141_39_222 or k141_43_65 or k141_69_36 or (k141_39_222 and k141_69_36)
   KEGG R02019; MetaNetX MNXR104062

97. Deoxyguanylate kinase (dGMP:ATP) (DGK1), EC 2.7.4.12, 2.7.4.13, 2.7.4.8
   ATP + DGMP ⇌ ADP + DGDP  (cytosol)
   Genes: k141_44_7 or k141_69_161
   Rhea 12697, 12698; KEGG R02090; MetaNetX MNXR97320

98. Nucleoside-diphosphate kinase (ATP:dGDP) (NDPK5), EC 2.7.4.6
   ATP + DGDP ⇌ ADP + DGTP  (cytosol)
   Genes: k141_39_271
   Rhea 27690, 27691; KEGG R01857; MetaNetX MNXR96118

99. Nucleoside triphosphate pyrophosphorylase (dgtp) (NTPP1), EC 3.6.1.-, 3.6.1.19, 3.6.1.9
   DGTP + H2O → DGMP + H+ + Diphosphate  (cytosol)
   Genes: k141_43_89 or k141_69_63
   Rhea 28362, 28363; KEGG R01855; MetaNetX MNXR102049

100. 5'-nucleotidase (dGMP) (NTD8), EC 3.1.3.5, 3.1.3.89
   DGMP + H2O → Deoxyguanosine + Phosphate  (cytosol)
   Genes: k141_39_264 or k141_63_166
   Rhea 29379, 29380; KEGG R01968; MetaNetX MNXR102038

101. Ribonucleoside-diphosphate reductase (UDP) (RNDR4), EC 1.17.4.1
   Reduced thioredoxin + UDP → DUDP + H2O + Oxidized thioredoxin  (cytosol)
   Genes: k141_35_92 or k141_39_222 or k141_43_65 or k141_69_36 or (k141_39_222 and k141_69_36)
   KEGG R02018; MetaNetX MNXR104066

102. Ribonucleoside triphosphate reductase  ATP (RNTR1), EC 1.17.4.2
   ATP + Reduced thioredoxin → DATP + H2O + Oxidized thioredoxin  (cytosol)
   Genes: k141_35_92 or k141_69_36
   KEGG R02014; MetaNetX MNXR104070

103. Ribonucleoside triphosphate reductase  GTP (RNTR2), EC 1.17.4.2
   GTP + Reduced thioredoxin → DGTP + H2O + Oxidized thioredoxin  (cytosol)
   Genes: k141_35_92 or k141_69_36
   KEGG R02020; MetaNetX MNXR104073

Genes: k141_72_29, k141_63_166, k141_46_7, k141_39_271, k141_69_161, k141_22_104, k141_12_2, k141_8_16, k141_22_186, k141_9_52, k141_63_69, k141_39_263, k141_51_32, k141_61_43, k141_73_57, k141_73_71, k141_44_7, k141_43_48, k141_61_67, k141_73_5, k141_61_98, k141_69_23, k141_73_68, k141_26_18, k141_43_89, k141_69_63, k141_69_195, k141_35_143, k141_69_162, k141_39_264, k141_39_64, k141_32_6, k141_35_3, k141_61_29, k141_63_102, k141_22_55, k141_63_212, k141_9_57, k141_35_92, k141_39_222, k141_43_65, k141_69_36, k141_22_89, k141_39_78, k141_61_30